The Consensus Genome-Scale Metabolic Model of Yeast (hongzhonglu/digital_cell_course): Arginine biosynthesis
Organism: Saccharomyces cerevisiae S288C
8 reactions and 7 genes.

reaction | equation | compartment | EC | gene rule | PMID
r_0115: acetylglutamate kinase | ATP + N-acetyl-L-glutamate => ADP + N-acetyl-L-gamma-glutamyl phosphate | mitochondrion | 1.2.1.38, 2.7.2.8 | ARG56 | -
r_0759: N-acetyl-g-glutamyl-phosphate reductase | H+ + N-acetyl-L-gamma-glutamyl phosphate + NADPH => 2-acetamido-5-oxopentanoate + NADP(+) + phosphate | mitochondrion | 1.2.1.38, 2.7.2.8 | ARG56 | -
r_0118: acteylornithine transaminase | 2-acetamido-5-oxopentanoate + L-glutamate => 2-oxoglutarate + N(2)-acetyl-L-ornithine | mitochondrion | 2.6.1.11 | ARG8 | -
r_0818: ornithine transacetylase | L-glutamate + N(2)-acetyl-L-ornithine => N-acetyl-L-glutamate + ornithine | mitochondrion | 2.3.1.1, 2.3.1.35 | ARG7 | -
r_0206: arginase | H2O + L-arginine => ornithine + urea | cytoplasm | 3.5.3.1 | CAR1 | -
r_0816: ornithine carbamoyltransferase | carbamoyl phosphate + ornithine => H+ + L-citrulline + phosphate | cytoplasm | 2.1.3.3 | ARG3 | -
r_0208: argininosuccinate synthase | ATP + L-aspartate + L-citrulline <=> (N(omega)-L-arginino)succinic acid + AMP + diphosphate + H+ | cytoplasm | 6.3.4.5 | ARG1 | 35347
r_0207: argininosuccinate lyase | (N(omega)-L-arginino)succinic acid <=> fumarate + L-arginine | cytoplasm | 4.3.2.1 | ARG4 | -

Genes: ARG56, ARG8, CAR1, ARG4, ARG1, ARG3, ARG7